A KEGG organism pathway
Organism: Brevibacterium sp. BDJS002 (Prokaryotes > Bacteria > Actinomycetota > Brevibacterium)
Projected from a reference pathway through KEGG orthologs, so not all of it need apply to this organism.
Only part of this genome's gene assignments is listed here.

[Reaction sequence 1 (genes listed for only part of it)]
1. 2-Oxoglutarate + Enzyme N6-(lipoyl)lysine => [Dihydrolipoyllysine-residue succinyltransferase] S-succinyldihydrolipoyllysine. Reaction R00621 then R03316 or R01700.
2. [Dihydrolipoyllysine-residue succinyltransferase] S-succinyldihydrolipoyllysine <=> Succinyl-CoA + Enzyme N6-(dihydrolipoyl)lysine. Reaction R02570.
3. Enzyme N6-(dihydrolipoyl)lysine <=> Enzyme N6-(lipoyl)lysine. Enzyme N6-(dihydrolipoyl)lysine + NAD+ <=> Enzyme N6-(lipoyl)lysine + NADH + H+ (R07618, EC 1.8.1.4). Catalysed by dihydrolipoyl dehydrogenase: lpdA (PGC08_10095).
4. Succinyl-CoA <=> Succinate. ATP + Succinate + CoA <=> ADP + Orthophosphate + Succinyl-CoA (R00405, EC 6.2.1.5). Catalysed by succinyl-CoA synthetase alpha subunit: sucD (PGC08_13915); succinyl-CoA synthetase beta subunit: sucC (PGC08_13920).
5. Succinate <=> Fumarate. Quinone + Succinate <=> Hydroquinone + Fumarate (R02164, EC 1.3.5.1). Catalysed by succinate dehydrogenase cytochrome b subunit: sdhC (PGC08_13970).
6. Fumarate <=> (S)-Malate. (S)-Malate <=> Fumarate + H2O (R01082, EC 4.2.1.2). Catalysed by fumarate hydratase, class I: PGC08_01415.
7. (S)-Malate => Oxaloacetate. Reaction R00342 or R00361.

[Reaction sequence 2]
1. Pyruvate + Thiamin diphosphate => 2-(alpha-Hydroxyethyl)thiamine diphosphate. Pyruvate + Thiamin diphosphate <=> 2-(alpha-Hydroxyethyl)thiamine diphosphate + CO2 (R00014, EC 1.2.4.1). Catalysed by pyruvate dehydrogenase E1 component: aceE (PGC08_04570).
2. 2-(alpha-Hydroxyethyl)thiamine diphosphate + Enzyme N6-(lipoyl)lysine <=> [Dihydrolipoyllysine-residue acetyltransferase] S-acetyldihydrolipoyllysine + Thiamin diphosphate (R03270, EC 1.2.4.1). Catalysed by pyruvate dehydrogenase E1 component: aceE.
3. [Dihydrolipoyllysine-residue acetyltransferase] S-acetyldihydrolipoyllysine <=> Acetyl-CoA + Enzyme N6-(dihydrolipoyl)lysine. Acetyl-CoA + Enzyme N6-(dihydrolipoyl)lysine <=> CoA + [Dihydrolipoyllysine-residue acetyltransferase] S-acetyldihydrolipoyllysine (R02569, EC 2.3.1.12). Catalysed by pyruvate dehydrogenase E2 component (dihydrolipoyllysine-residue acetyltransferase): sucB (PGC08_10090).
  Alternative to steps 1-3: Pyruvate => Acetyl-CoA. Pyruvate + CoA + NAD+ <=> Acetyl-CoA + CO2 + NADH + H+ (R00209, EC 1.2.1.104). Catalysed by pyruvate dehydrogenase E1 component: aceE; dihydrolipoyl dehydrogenase: lpdA; pyruvate dehydrogenase E2 component (dihydrolipoyllysine-residue acetyltransferase): sucB.
4. Enzyme N6-(dihydrolipoyl)lysine <=> Enzyme N6-(lipoyl)lysine. Reaction R07618 (lpdA), as in step 3 of reaction sequence 1.

[Further reactions]
  Acetyl-CoA + Oxaloacetate <=> Citrate. Citrate + CoA <=> Acetyl-CoA + H2O + Oxaloacetate (R00351, EC 2.3.3.5). Catalysed by 2-methylcitrate synthase: PGC08_05565.

Name of this pathway: Citrate cycle (TCA cycle) - Brevibacterium sp. BDJS002
KEGG pathway breb00020
Class: Metabolism > Carbohydrate metabolism

[Modules complete in this genome]
  Citrate cycle, first carbon oxidation, oxaloacetate => 2-oxoglutarate (M00010)
  Citrate cycle, second carbon oxidation, 2-oxoglutarate => oxaloacetate (M00011)
  Gluconeogenesis, oxaloacetate => fructose-6P (M00003)
  Pyruvate oxidation, pyruvate => acetyl-CoA (M00307)
  Methylcitrate cycle (M00982)
